One subsystem of AGORA2 Leptotrichia hofstadii F0254, a genome-scale metabolic model of Leptotrichia hofstadii F0254, version 2.01: 6 reactions and 7 genes.
Reactions are grouped by the subsystem they have in other AGORA2 strains.

1. Alanine Racemase, EC 5.1.1.1
   L-alanine <=> D-alanine  (cytoplasm)
   Genes: GCWU000323_RS12520 or GCWU000323_RS05915 or GCWU000323_RS11170

2. D-alanine--D-alanine ligase (EC 6.3.2.4)
   2 D-alanine + ATP => ADP + D-Alanyl-D-alanine + H+ + phosphate  (cytoplasm)

3. Argininosuccinate Synthase, EC 6.3.4.5
   L-aspartate + ATP + L-citrulline => AMP + N(omega)-(L-Arginino)succinate + H+ + Diphosphate  (cytoplasm)
   Genes: GCWU000323_RS07350

4. Argininosuccinate Lyase, EC 4.3.2.1
   N(omega)-(L-Arginino)succinate <=> L-arginine + Fumarate  (cytoplasm)
   Genes: GCWU000323_RS03120

5. asparagine synthetase, EC 6.3.1.1
   L-aspartate + ATP + Ammonium => AMP + L-asparagine + H+ + Diphosphate  (cytoplasm)
   Genes: GCWU000323_RS05440

6. Aspartate Transaminase, EC 2.6.1.1
   2-Oxoglutarate + L-aspartate <=> L-glutamate + Oxaloacetate  (cytoplasm)
   Genes: GCWU000323_RS03225

Subsystem: Alanine and aspartate metabolism